Pathway: Aminobenzoate degradation - Streptococcus salivarius JIM8777
KEGG pathway stj00627
Organism: Streptococcus salivarius JIM8777 (Prokaryotes > Bacteria > Bacilli > Streptococcus)
Derived from the reference map by orthology, which does not show that the pathway is active here.
Only part of this genome's gene assignments is listed here.
Class: Metabolism > Xenobiotics biodegradation and metabolism

Reactions
  Benzoyl phosphate => Benzoate. Benzoyl phosphate + H2O <=> Benzoate + Orthophosphate (R01421, EC 3.6.1.7). Catalysed by acylphosphatase: acyP (SALIVA_0244).
  Benzamide => Benzoate. Benzamide + H2O <=> Benzoate + Ammonia (R05590, EC 3.5.1.4). Catalysed by amidase: nylA (SALIVA_1117).
